A KEGG organism pathway
Organism: Enterobacter sp. 638 (Prokaryotes > Bacteria > Enterobacteria > Enterobacter)
The steps and any description are KEGG's general ones. This genome's genes are matched to them by orthology.

Reactions
  3-Hydroxyanthranilate => Cinnavalininate. 2 3-Hydroxyanthranilate + 4 Oxygen <=> Cinnavalininate + 2 Superoxide + 2 Hydrogen peroxide + 2 H+ (R02670, EC 1.11.1.21, 1.11.1.6). Catalysed by catalase: Ent638_1712; catalase-peroxidase: Ent638_4032.
  Indolepyruvate => Indole-3-acetaldehyde. Indolepyruvate <=> Indole-3-acetaldehyde + CO2 (R01974, EC 4.1.1.74). Catalysed by indolepyruvate decarboxylase: Ent638_2923.
  2-Oxoadipate => Glutaryl-CoA. 2-Oxoadipate + CoA + NAD+ <=> Glutaryl-CoA + CO2 + NADH + H+ (R01933, EC 1.2.1.-). Catalysed by dihydrolipoyl dehydrogenase: Ent638_0662; 2-oxoglutarate dehydrogenase E2 component (dihydrolipoamide succinyltransferase): Ent638_1227.
  Crotonoyl-CoA => (S)-3-Hydroxybutanoyl-CoA. (S)-3-Hydroxybutanoyl-CoA <=> Crotonoyl-CoA + H2O (R03026, EC 4.2.1.17). Catalysed by 3-hydroxyacyl-CoA dehydrogenase / enoyl-CoA hydratase / 3-hydroxybutyryl-CoA epimerase: Ent638_2881; 3-hydroxyacyl-CoA dehydrogenase / enoyl-CoA hydratase / 3-hydroxybutyryl-CoA epimerase / enoyl-CoA isomerase: Ent638_3949.
  (S)-3-Hydroxybutanoyl-CoA => Acetoacetyl-CoA. (S)-3-Hydroxybutanoyl-CoA + NAD+ <=> Acetoacetyl-CoA + NADH + H+ (R01975, EC 1.1.1.35). Catalysed by 3-hydroxyacyl-CoA dehydrogenase / enoyl-CoA hydratase / 3-hydroxybutyryl-CoA epimerase: Ent638_2881; 3-hydroxyacyl-CoA dehydrogenase / enoyl-CoA hydratase / 3-hydroxybutyryl-CoA epimerase / enoyl-CoA isomerase: Ent638_3949.
  Acetoacetyl-CoA => Acetyl-CoA. 2 Acetyl-CoA <=> CoA + Acetoacetyl-CoA (R00238, EC 2.3.1.9). Catalysed by acetyl-CoA C-acetyltransferase: Ent638_3299.

Compounds on the reference map, across all species
Acetyl-CoA; L-Tryptophan; Anthranilate; 2-Oxoadipate; L-Kynurenine; Indolepyruvate; Acetoacetyl-CoA; Tryptamine; Indole; Glutaryl-CoA; 3-Hydroxyanthranilate; Indole-3-acetaldehyde; 5-Hydroxy-L-tryptophan; Serotonin; Crotonoyl-CoA; Indole-3-acetate; Indole-3-ethanol; N-Acetylserotonin; 7,8-Dihydroxykynurenate; (S)-3-Hydroxybutanoyl-CoA; 7,8-Dihydro-7,8-dihydroxykynurenate; 4-(2-Aminophenyl)-2,4-dioxobutanoate; Melatonin; 4-Hydroxy-2-quinolinecarboxylic acid; 2-Aminophenol; 2-Aminophenoxazin-3-one; N-Acetylisatin; 2-Aminomuconate; N-Acetylindoxyl; Xanthurenic acid; (Indol-3-yl)acetamide; L-Formylkynurenine; 2,3-Dihydroxyindole; Indole-3-acetaldehyde oxime; 3-Indoleacetonitrile; 3-Hydroxy-L-kynurenine; (Indol-3-yl)glycolaldehyde; gamma-Oxalocrotonate; 2-Formylaminobenzaldehyde; Quinolinate; 2-Aminomuconate semialdehyde; 2-Amino-3-carboxymuconate semialdehyde; 5-Hydroxyindoleacetaldehyde; 5-Hydroxyindoleacetate; 3-Hydroxykynurenamine; 4,8-Dihydroxyquinoline; 5-Hydroxykynurenamine; 4,6-Dihydroxyquinoline; Cinnavalininate; 5-(3'-Carboxy-3'-oxopropenyl)-4,6-dihydroxypicolinate; Formyl-N-acetyl-5-methoxykynurenamine; 6-Hydroxymelatonin; 3-Methylindolepyruvate; 4-(2-Amino-3-hydroxyphenyl)-2,4-dioxobutanoate; 5-Hydroxyindolepyruvate; Formyl-5-hydroxykynurenamine; 5-Hydroxy-N-formylkynurenine; 5-Hydroxykynurenine; 4-(2-Amino-5-hydroxyphenyl)-2,4-dioxobutanoate; Formylanthranilate; 5-(2'-Formylethyl)-4,6-dihydroxypicolinate; 5-(2'-Carboxyethyl)-4,6-dihydroxypicolinate; 5-(3'-Carboxy-3'-oxopropyl)-4,6-dihydroxypicolinate; Indoxyl; 5-Methoxytryptamine; 5-Methoxyindoleacetate; 6-Hydroxykynurenate; 8-Methoxykynurenate; 3-Methoxyanthranilate; 5-Hydroxyindoleacetylglycine; 3-Methyldioxyindole; 2-Formaminobenzoylacetate; Glucobrassicin; N-Methylserotonin; N-Methyltryptamine; Skatole; Picolinic acid; Indolylmethylthiohydroximate; Indolylmethyl-desulfoglucosinolate; S-(Indolylmethylthiohydroximoyl)-L-cysteine; N-Hydroxyl-tryptamine; (R)-(Indol-3-yl)lactate; 2-Oxoindole-3-acetate; Didemethylasterriquinone D

The pathway described above: Tryptophan metabolism - Enterobacter sp. 638
KEGG pathway ent00380
Class: Metabolism > Amino acid metabolism

Related pathways
  Glycolysis / Gluconeogenesis; Benzoate degradation; Phenylalanine, tyrosine and tryptophan biosynthesis; Aminobenzoate degradation; Nicotinate and nicotinamide metabolism
